Klebsiella_aerogenes_MODEL (pavan-kumar-s/community_modelling): Arginine and proline metabolism
Organism: Klebsiella aerogenes
33 reactions and 48 genes.
The model file names no subsystems; reactions are grouped by the subsystem or pathway that their identifiers have in BiGG, VMH, KEGG or MetaCyc, so a group may be only a fragment of its pathway.

1. Creatinine iminohydrolase (rxn02090_c0), EC 3.5.4.21, 3.5.4.1
   H2O + H+ + Creatinine <=> NH3 + N-Methylhydantoin  (cytosol)
   Genes: Klebsiella_aerogenes.CDS.3674

2. Spermidine acetyltransferase (N8) (rxn09265_c0), EC 2.3.1.57
   Acetyl-CoA + Spermidine => CoA + H+ + N8-Acetylspermidine  (cytosol)
   Genes: Klebsiella_aerogenes.CDS.1211

3. gamma-glutamyl-gamma aminobutyric acid dehydrogenase (rxn05127_c0), EC 1.2.1.-
   H2O + NADP + gamma-glutamyl-gamma-butyraldehyde => NADPH + 2 H+ + gamma-Glutamyl-GABA  (cytosol)
   Genes: Klebsiella_aerogenes.CDS.4394

4. 4-(Glutamylamino)butanoate amidohydrolase (rxn05128_c0), EC 3.5.1.94
   H2O + gamma-Glutamyl-GABA <=> L-Glutamate + GABA  (cytosol)
   Genes: Klebsiella_aerogenes.CDS.4392

5. N2-succinyl-L-ornithine:2-oxoglutarate 5-aminotransferase (rxn02944_c0), EC 2.6.1.81, 2.6.1.13
   2-Oxoglutarate + N2-Succinyl-L-ornithine <=> L-Glutamate + N-Succinyl-L-glutamate 5-semialdehyde  (cytosol)
   Genes: Klebsiella_aerogenes.CDS.569 and Klebsiella_aerogenes.CDS.804

6. ATP:L-glutamate 5-phosphotransferase (rxn00179_c0), EC 2.7.2.11
   ATP + L-Glutamate => ADP + L-Glutamyl 5-phosphate  (cytosol)
   Genes: Klebsiella_aerogenes.CDS.2361

7. L-glutamate-5-semialdehyde:NADP+ 5-oxidoreductase (phosphorylating) (rxn02373_c0), EC 1.2.1.41
   NADPH + H+ + L-Glutamyl 5-phosphate => NADP + Phosphate + L-Glutamate5-semialdehyde  (cytosol)
   Genes: Klebsiella_aerogenes.CDS.2360

8. L-glutamate 5-semialdehyde dehydratase (spontaneous) (rxn02374_c0)
   L-Glutamate5-semialdehyde => H2O + H+ + 1-Pyrroline-5-carboxylate  (cytosol)

9. Proline dehydrogenase (rxn09188_c0), EC 1.5.99.8
   FAD + L-Proline <=> FADH2 + 1-Pyrroline-5-carboxylate  (cytosol)
   Genes: Klebsiella_aerogenes.CDS.4364

10. L-Proline:NADP+ 5-oxidoreductase (rxn00931_c0), EC 1.5.1.2
   NADP + L-Proline <=> NADPH + 2 H+ + 1-Pyrroline-5-carboxylate  (cytosol)
   Genes: Klebsiella_aerogenes.CDS.2406

11. L-Proline:NAD+ 5-oxidoreductase (rxn00929_c0), EC 1.5.1.2
   NAD + L-Proline <=> NADH + 2 H+ + 1-Pyrroline-5-carboxylate  (cytosol)
   Genes: Klebsiella_aerogenes.CDS.2406

12. L-Glutamate 5-semialdehyde:NAD+ oxidoreductase (rxn00183_c0), EC 1.5.1.12, 1.2.1.88
   H2O + NAD + L-Glutamate5-semialdehyde => NADH + L-Glutamate + 2 H+  (cytosol)
   Genes: Klebsiella_aerogenes.CDS.4364

13. Acetyl-CoA:L-glutamate N-acetyltransferase (rxn00192_c0), EC 2.3.1.1
   Acetyl-CoA + L-Glutamate => CoA + H+ + N-Acetyl-L-glutamate  (cytosol)
   Genes: Klebsiella_aerogenes.CDS.1748 or (Klebsiella_aerogenes.CDS.191 and Klebsiella_aerogenes.CDS.1160 and Klebsiella_aerogenes.CDS.877 and Klebsiella_aerogenes.CDS.1768 and Klebsiella_aerogenes.CDS.2857 and Klebsiella_aerogenes.CDS.2564 and Klebsiella_aerogenes.CDS.2512 and Klebsiella_aerogenes.CDS.206 and Klebsiella_aerogenes.CDS.815)

14. ATP:N-acetyl-L-glutamate 5-phosphotransferase (rxn01917_c0), EC 2.7.2.8
   ATP + N-Acetyl-L-glutamate <=> ADP + n-acetylglutamyl-phosphate  (cytosol)
   Genes: Klebsiella_aerogenes.CDS.4721

15. N-acetyl-L-glutamate-5-semialdehyde:NADP+ 5-oxidoreductase (phosphrylating) (rxn02465_c0), EC 1.2.1.38
   NADPH + H+ + n-acetylglutamyl-phosphate => NADP + Phosphate + 2-Acetamido-5-oxopentanoate  (cytosol)
   Genes: Klebsiella_aerogenes.CDS.4722

16. N2-Acetyl-L-ornithine:2-oxoglutarate aminotransferase (rxn01637_c0), EC 2.6.1.11
   2-Oxoglutarate + N-Acetylornithine <=> L-Glutamate + 2-Acetamido-5-oxopentanoate  (cytosol)
   Genes: Klebsiella_aerogenes.CDS.3680

17. putrescine:2-oxoglutarate aminotransferase (rxn00856_c0), EC 2.6.1.29, 2.6.1.82
   2-Oxoglutarate + Putrescine <=> L-Glutamate + 4-Aminobutanal  (cytosol)
   Genes: Klebsiella_aerogenes.CDS.2126

18. glutamate putrescine ligase (rxn05123_c0), EC 6.3.1.11
   ATP + L-Glutamate + Putrescine => ADP + Phosphate + H+ + gamma-L-Glutamylputrescine  (cytosol)
   Genes: Klebsiella_aerogenes.CDS.4391

19. N-succinyl-L-glutamate amidohydrolase (rxn00291_c0), EC 3.5.1.96
   H2O + N-Succinyl-L-glutamate <=> L-Glutamate + Succinate  (cytosol)
   Genes: Klebsiella_aerogenes.CDS.808 and Klebsiella_aerogenes.CDS.572

20. 4-Aminobutyraldehyde:NAD+ oxidoreductase (rxn01459_c0), EC 1.2.1.3
   H2O + NADP + 4-Aminobutanal => NADPH + 2 H+ + GABA  (cytosol)
   Genes: Klebsiella_aerogenes.CDS.3767 and Klebsiella_aerogenes.CDS.1593 and Klebsiella_aerogenes.CDS.1915 and Klebsiella_aerogenes.CDS.1992 and Klebsiella_aerogenes.CDS.2614

21. 4-aminobutanal:NAD+ 1-oxidoreductase (rxn01851_c0), EC 1.2.1.19, 1.2.1.-, 1.2.1.3
   H2O + NAD + 4-Aminobutanal => NADH + 2 H+ + GABA  (cytosol)
   Genes: (Klebsiella_aerogenes.CDS.3767 and Klebsiella_aerogenes.CDS.1593 and Klebsiella_aerogenes.CDS.1915 and Klebsiella_aerogenes.CDS.1992 and Klebsiella_aerogenes.CDS.2614) or (Klebsiella_aerogenes.CDS.853 and Klebsiella_aerogenes.CDS.859)

22. N-succinyl-L-glutamate 5-semialdehyde:NAD+ oxidoreductase (rxn03422_c0), EC 1.2.1.-, 1.2.1.71
   H2O + NAD + N-Succinyl-L-glutamate 5-semialdehyde => NADH + 2 H+ + N-Succinyl-L-glutamate  (cytosol)
   Genes: Klebsiella_aerogenes.CDS.806 and Klebsiella_aerogenes.CDS.571

23. L-arginine carboxy-lyase (agmatine-forming) (rxn00405_c0), EC 4.1.1.19
   L-Arginine + H+ => CO2 + Agmatine  (cytosol)
   Genes: Klebsiella_aerogenes.CDS.1931

24. Agmatine amidinohydrolase (rxn00858_c0), EC 3.5.3.11
   H2O + Agmatine => Urea + Putrescine  (cytosol)
   Genes: Klebsiella_aerogenes.CDS.1929

25. succinyl-CoA:L-arginine N2-succinyltransferase (rxn00601_c0), EC 2.3.1.109
   L-Arginine + Succinyl-CoA => CoA + H+ + N2-Succinyl-L-arginine  (cytosol)
   Genes: Klebsiella_aerogenes.CDS.805 and Klebsiella_aerogenes.CDS.570

26. N2-succinyl-L-arginine iminohydrolase (decarboxylating) (rxn02927_c0), EC 3.5.3.23, 2.6.1.69
   2 H2O + 2 H+ + N2-Succinyl-L-arginine => CO2 + 2 NH3 + N2-Succinyl-L-ornithine  (cytosol)
   Genes: Klebsiella_aerogenes.CDS.807

27. L-Arginine amidinohydrolase (rxn00394_c0), EC 3.5.3.1
   H2O + L-Arginine => Ornithine + Urea  (cytosol)
   Genes: Klebsiella_aerogenes.CDS.957

28. L-ornithine carboxy-lyase (putrescine-forming) (rxn00470_c0), EC 4.1.1.17
   Ornithine + H+ => CO2 + Putrescine  (cytosol)
   Genes: Klebsiella_aerogenes.CDS.1828 and Klebsiella_aerogenes.CDS.1959

29. N2-Acetyl-L-ornithine amidohydrolase (rxn00469_c0), EC 3.5.1.16, 3.5.1.14
   H2O + N-Acetylornithine <=> Acetate + Ornithine  (cytosol)
   Genes: Klebsiella_aerogenes.CDS.4723

30. N-acetyl-L-citrulline amidohydrolase (rxn15972_c0), EC 3.5.1.16
   H2O + N-Acetyl-L-citrulline <=> Acetate + Citrulline  (cytosol)
   Genes: Klebsiella_aerogenes.CDS.4723

31. Carbamoyl-phosphate:L-ornithine carbamoyltransferase (rxn01019_c0), EC 2.1.3.3
   Ornithine + Carbamoylphosphate => Phosphate + H+ + Citrulline  (cytosol)
   Genes: Klebsiella_aerogenes.CDS.3373

32. rxn05126 (rxn05126_c0), EC 1.2.1.-
   H2O + NAD + gamma-glutamyl-gamma-butyraldehyde => NADH + 2 H+ + gamma-Glutamyl-GABA  (cytosol)
   Genes: Klebsiella_aerogenes.CDS.4394

33. Urea-1-carboxylate amidohydrolase (rxn00002_c0), EC 3.5.1.54
   H2O + 3 H+ + Allophanate => 2 CO2 + 2 NH3  (cytosol)
   Genes: Klebsiella_aerogenes.CDS.2756 and Klebsiella_aerogenes.CDS.2755